One subsystem of bin26_SPAdes_re-assembly_contigs.fa_assembly.RAST.mdl (vicru93/Community-scale-metabolic-modelling-in-AD), a genome-scale metabolic model of an organism or community that the file does not name: 6 reactions and 22 genes.
The model file names no subsystems; reactions are grouped by the subsystem or pathway that their identifiers have in BiGG, VMH, KEGG or MetaCyc, so a group may be only a fragment of its pathway.

reaction | equation | compartment | EC | gene rule | PMID
ATP:D-fructose-6-phosphate 1-phosphotransferase | ATP + D-fructose-6-phosphate -> ADP + H+ + D-fructose-1,6-bisphosphate | cytosol | 2.7.1.11 | bin26_SPAdes_re-assembly_contigs.fa_assembly.RAST.CDS.2327_mRNA and bin26_SPAdes_re-assembly_contigs.fa_assembly.RAST.CDS.2002_mRNA and bin26_SPAdes_re-assembly_contigs.fa_assembly.RAST.CDS.2002 and bin26_SPAdes_re-assembly_contigs.fa_assembly.RAST.CDS.2327 | -
D-fructose-1,6-bisphosphate D-glyceraldehyde-3-phosphate-lyase (glycerone-phosphate-forming) | D-fructose-1,6-bisphosphate <-> Glycerone-phosphate + Glyceraldehyde3-phosphate | cytosol | 4.1.2.13 | (bin26_SPAdes_re-assembly_contigs.fa_assembly.RAST.CDS.696 and bin26_SPAdes_re-assembly_contigs.fa_assembly.RAST.CDS.696_mRNA) or (bin26_SPAdes_re-assembly_contigs.fa_assembly.RAST.CDS.2115_mRNA and bin26_SPAdes_re-assembly_contigs.fa_assembly.RAST.CDS.2115) | -
5-Methyl-5,6,7,8-tetrahydromethanopterin:2-mercaptoethanesulfonate 2-methyltransferas | CoM [cytosol] + 5-Methyl-H4MPT [cytosol] + 2 Na+ [cytosol] <-> H4MPT [cytosol] + Methyl CoM [cytosol] + 2 Na+ [extracellular space] | several | 2.1.1.86 | bin26_SPAdes_re-assembly_contigs.fa_assembly.RAST.CDS.925 and bin26_SPAdes_re-assembly_contigs.fa_assembly.RAST.CDS.926 and bin26_SPAdes_re-assembly_contigs.fa_assembly.RAST.CDS.925_mRNA and bin26_SPAdes_re-assembly_contigs.fa_assembly.RAST.CDS.924 and bin26_SPAdes_re-assembly_contigs.fa_assembly.RAST.CDS.928_mRNA and bin26_SPAdes_re-assembly_contigs.fa_assembly.RAST.CDS.924_mRNA and bin26_SPAdes_re-assembly_contigs.fa_assembly.RAST.CDS.928 and bin26_SPAdes_re-assembly_contigs.fa_assembly.RAST.CDS.926_mRNA | -
2-(Methylthio)ethanesulfonate:N-(7-thioheptanoyl)-3-O-phosphothreonine S-(2-sulfoethyl)thiotransferase | Methyl CoM + HTP <-> H+ + Methane + CoM-S-S-CoB | cytosol | 2.8.4.1 | bin26_SPAdes_re-assembly_contigs.fa_assembly.RAST.CDS.2325 and bin26_SPAdes_re-assembly_contigs.fa_assembly.RAST.CDS.2325_mRNA and bin26_SPAdes_re-assembly_contigs.fa_assembly.RAST.CDS.2212 and bin26_SPAdes_re-assembly_contigs.fa_assembly.RAST.CDS.2212_mRNA | -
carbon monoxide dehydrogenase/acetyl-CoA synthase (CODH/ACS) | CoA + CO + 5-Methyl-H4MPT -> Acetyl-CoA + H+ + H4MPT | cytosol | 2.1.1.-, 2.3.1.169, 2.3.1.-, 1.2.7.4, 1.2.99.2 | bin26_SPAdes_re-assembly_contigs.fa_assembly.RAST.CDS.2292 and bin26_SPAdes_re-assembly_contigs.fa_assembly.RAST.CDS.2292_mRNA | -
S-(hydroxymethyl)glutathione synthase | GSH + Formaldehyde <-> S-(Hydroxymethyl)glutathione | cytosol | 4.4.1.22 | - | -

Genes: bin26_SPAdes_re-assembly_contigs.fa_assembly.RAST.CDS.2327_mRNA, bin26_SPAdes_re-assembly_contigs.fa_assembly.RAST.CDS.2002_mRNA, bin26_SPAdes_re-assembly_contigs.fa_assembly.RAST.CDS.2002, bin26_SPAdes_re-assembly_contigs.fa_assembly.RAST.CDS.2327, bin26_SPAdes_re-assembly_contigs.fa_assembly.RAST.CDS.696, bin26_SPAdes_re-assembly_contigs.fa_assembly.RAST.CDS.696_mRNA, bin26_SPAdes_re-assembly_contigs.fa_assembly.RAST.CDS.2115_mRNA, bin26_SPAdes_re-assembly_contigs.fa_assembly.RAST.CDS.2115, bin26_SPAdes_re-assembly_contigs.fa_assembly.RAST.CDS.2325, bin26_SPAdes_re-assembly_contigs.fa_assembly.RAST.CDS.2325_mRNA, bin26_SPAdes_re-assembly_contigs.fa_assembly.RAST.CDS.2212, bin26_SPAdes_re-assembly_contigs.fa_assembly.RAST.CDS.2212_mRNA, bin26_SPAdes_re-assembly_contigs.fa_assembly.RAST.CDS.925, bin26_SPAdes_re-assembly_contigs.fa_assembly.RAST.CDS.926, bin26_SPAdes_re-assembly_contigs.fa_assembly.RAST.CDS.925_mRNA, bin26_SPAdes_re-assembly_contigs.fa_assembly.RAST.CDS.924, bin26_SPAdes_re-assembly_contigs.fa_assembly.RAST.CDS.928_mRNA, bin26_SPAdes_re-assembly_contigs.fa_assembly.RAST.CDS.924_mRNA, bin26_SPAdes_re-assembly_contigs.fa_assembly.RAST.CDS.928, bin26_SPAdes_re-assembly_contigs.fa_assembly.RAST.CDS.926_mRNA, bin26_SPAdes_re-assembly_contigs.fa_assembly.RAST.CDS.2292, bin26_SPAdes_re-assembly_contigs.fa_assembly.RAST.CDS.2292_mRNA

Subsystem: Methane metabolism